One subsystem of CH (cumbof/muODE), a genome-scale metabolic model of an organism or community that the file does not name: 7 reactions and 2 genes.

reaction | equation | compartment | EC | gene rule | PMID
L-Aspartate:2-oxoglutarate aminotransferase | 2-Oxoglutarate + L-Aspartate <=> Oxaloacetate + L-Glutamate | cytosol | 2.6.1.1, 2.6.1.57, 2.6.1.27 | CP036523_1_1807 or CP036523_1_2234 | -
L-Phenylalanine:2-oxoglutarate aminotransferase | 2-Oxoglutarate + L-Phenylalanine <=> L-Glutamate + Phenylpyruvate | cytosol | 2.6.1.1, 2.6.1.57, 2.6.1.27 | CP036523_1_1807 or CP036523_1_2234 | -
L-Tyrosine:2-oxoglutarate aminotransferase | 2-Oxoglutarate + L-Tyrosine <=> L-Glutamate + p-hydroxyphenylpyruvate | cytosol | 2.6.1.1, 2.6.1.57, 2.6.1.27 | CP036523_1_1807 or CP036523_1_2234 | -
L-Cysteine:2-oxoglutarate aminotransferase | 2-Oxoglutarate + L-Cysteine <=> L-Glutamate + Mercaptopyruvate | cytosol | 2.6.1.1, 2.6.1.57, 2.6.1.27 | CP036523_1_1807 or CP036523_1_2234 | -
L-Cysteate:2-oxoglutarate aminotransferase | 2-Oxoglutarate + L-Cysteate <=> L-Glutamate + 3-Sulfopyruvate | cytosol | 2.6.1.1, 2.6.1.57, 2.6.1.27 | CP036523_1_1807 or CP036523_1_2234 | -
3-Sulfino-L-alanine:2-oxoglutarate aminotransferase | 2-Oxoglutarate + 3-Sulfinoalanine <=> L-Glutamate + 3-Sulfinopyruvate | cytosol | 2.6.1.1, 2.6.1.57, 2.6.1.27 | CP036523_1_1807 or CP036523_1_2234 | -
L-erythro-4-Hydroxyglutamate:2-oxoglutarate aminotransferase | 2-Oxoglutarate + (2S,4R)-2-amino-4-hydroxypentanedioate <=> L-Glutamate + (2R)-2-hydroxy-4-oxopentanedioate | cytosol | 2.6.1.1, 2.6.1.57, 2.6.1.27 | CP036523_1_1807 or CP036523_1_2234 | -

Subsystem: (R)-cysteate degradation